A KEGG organism pathway
Organism: Psychrobacter sp. P2G3 (Prokaryotes > Bacteria > other Gammaproteobacteria > Psychrobacter)
The steps and any description are KEGG's general ones. This genome's genes are matched to them by orthology.

## Reactions
* Benzyl alcohol => Benzaldehyde. Benzyl alcohol + NAD+ <=> Benzaldehyde + NADH + H+ (R01763, EC 1.1.1.90). Catalysed by aryl-alcohol dehydrogenase: AK823_10230.
* Toluene => o-Cresol. Toluene + Oxygen + NADH + H+ <=> o-Cresol + NAD+ + H2O (R03560, EC 1.14.13.243). Catalysed by phenol/toluene 2-monooxygenase (NADH) P3/A3: AK823_07310; phenol/toluene 2-monooxygenase (NADH) P1/A1: AK823_07320; phenol/toluene 2-monooxygenase (NADH) P2/A2: AK823_07315; phenol/toluene 2-monooxygenase (NADH) P4/A4: AK823_07305; phenol/toluene 2-monooxygenase (NADH) P5/A5: AK823_07300; phenol/toluene 2-monooxygenase (NADH) P0/A0: AK823_07325.
* o-Cresol => 2,3-Dihydroxytoluene. o-Cresol + Oxygen + NADH + H+ <=> 2,3-Dihydroxytoluene + NAD+ + H2O (R03608, EC 1.14.13.243). Catalysed by phenol/toluene 2-monooxygenase (NADH) P3/A3: AK823_07310; phenol/toluene 2-monooxygenase (NADH) P1/A1: AK823_07320; phenol/toluene 2-monooxygenase (NADH) P2/A2: AK823_07315; phenol/toluene 2-monooxygenase (NADH) P4/A4: AK823_07305; phenol/toluene 2-monooxygenase (NADH) P5/A5: AK823_07300; phenol/toluene 2-monooxygenase (NADH) P0/A0: AK823_07325.
* 4-Methylcatechol => 3-Methyl-cis,cis-hexadienedioate. 4-Methylcatechol + Oxygen <=> 3-Methyl-cis,cis-hexadienedioate (R05299, EC 1.13.11.1). Catalysed by catechol 1,2-dioxygenase: AK823_05005.
* 3-Methyl-cis,cis-hexadienedioate => 4-Methylmuconolactone. 4-Methylmuconolactone <=> 3-Methyl-cis,cis-hexadienedioate (R05300, EC 5.5.1.1). Catalysed by muconate cycloisomerase: AK823_05015.
* 3-Methyl-cis,cis-hexadienedioate <=> 3-Methylmuconolactone (R09229, EC 5.5.1.1). Catalysed by muconate cycloisomerase: AK823_05015.
* 2-Chloro-5-methylmaleylacetate => 5-Methylmaleylacetate. 2-Chloro-5-methylmaleylacetate + NADH + H+ <=> 5-Methylmaleylacetate + NAD+ + Hydrochloric acid (R09223, EC 1.3.1.32). Catalysed by maleylacetate reductase: AK823_06795.
* 5-Methylmaleylacetate => 2-Methyl-3-oxoadipate. 5-Methylmaleylacetate + NADH + H+ <=> 2-Methyl-3-oxoadipate + NAD+ (R09224, EC 1.3.1.32). Catalysed by maleylacetate reductase: AK823_06795.

The pathway described above: Toluene degradation - Psychrobacter sp. P2G3
KEGG pathway pspg00623
Class: Metabolism > Xenobiotics biodegradation and metabolism
